One subsystem of AGORA2 Acinetobacter baumannii ABNIH5, a genome-scale metabolic model of Acinetobacter baumannii ABNIH5, version 2.01: 24 reactions and 22 genes.

1. 4-amino-4-deoxychorismate synthase, EC 2.6.1.85
   chorismate + L-glutamine => 4-amino-4-deoxychorismate + L-glutamate  (cytosol)
   Genes: 1094469.3.2421_22.peg or 1094469.3.2422_22.peg or 1094469.3.3664_21.peg

2. 4-aminobenzoate synthase, EC 4.1.3.38
   4-amino-4-deoxychorismate => 4-Aminobenzoate + H+ + Pyruvate  (cytosol)
   Genes: 1094469.3.911.peg

3. dihydropteroate synthase, EC 2.5.1.15
   2-Amino-4-hydroxy-6-hydroxymethyl-7,8-dihydropteridine + 4-Aminobenzoate => Dihydropteroate + H2O  (cytosol)
   Genes: Acinetobacter_baumannii_ABNIH5__.RAST.CDS.3055

4. dihydrofolate synthase, EC 6.3.2.12
   ATP + Dihydropteroate + L-glutamate => ADP + 7,8-Dihydrofolate + H+ + phosphate  (cytosol)
   Genes: 1094469.3.1034_11_19.peg

5. dihydrofolate reductase, EC 1.5.1.3
   7,8-Dihydrofolate + NADP+ <=> Folate + NADPH  (cytosol)
   Genes: Acinetobacter_baumannii_ABNIH5__.RAST.CDS.1441

6. Dihydrofolate Reductase, EC 1.5.1.3
   7,8-Dihydrofolate + H+ + NADPH <=> NADP+ + 5,6,7,8-Tetrahydrofolate  (cytosol)
   Genes: 1094469.3.1392_12.peg or 1094469.3.3590_12.peg

7. TetrahydrofolateL-glutamate gamma-ligase (ADP-forming), EC 6.3.2.17
   ATP + L-glutamate + 5,6,7,8-Tetrahydrofolate => ADP + H+ + phosphate + Tetrahydrofolyl-[Glu](2)  (cytosol)
   Genes: 1094469.3.1034_11_19.peg

8. dihydropteroate synthase, EC 2.5.1.15
   2-Amino-4-hydroxy-6-hydroxymethyl-7,8-dihydropteridine diphosphate + 4-Aminobenzoate => Dihydropteroate + Diphosphate  (cytosol)
   Genes: 1094469.3.2967.peg

9. Folylpolyglutamate Synthetase (10Fthf), EC 6.3.2.17
   10-Formyltetrahydrofolate + ATP + 4 L-glutamate => 10-formyltetrahydrofolate-[Glu](5) + ADP + 3 H2O + H+ + phosphate  (cytosol)
   Genes: Acinetobacter_baumannii_ABNIH5__.RAST.CDS.1071 and Acinetobacter_baumannii_ABNIH5__.RAST.CDS.1071

10. alkaline phosphatase (Dihydroneopterin), EC 3.1.3.1
   7,8-dihydroneopterin 3-triphosphate(4-) + 3 H2O => Dihydroneopterin + 2 H+ + 3 phosphate  (cytosol)
   Genes: Acinetobacter_baumannii_ABNIH5__.RAST.CDS.1434

11. dihydroneopterin aldolase, EC 4.1.2.25
   Dihydroneopterin => 2-Amino-4-hydroxy-6-hydroxymethyl-7,8-dihydropteridine + glycolaldehyde  (cytosol)
   Genes: 1094469.3.1684_7.peg

12. 2-amino-4-hydroxy-6-hydroxymethyldihydropteridine diphosphokinase, EC 2.7.6.3
   2-Amino-4-hydroxy-6-hydroxymethyl-7,8-dihydropteridine + ATP => 2-Amino-4-hydroxy-6-hydroxymethyl-7,8-dihydropteridine diphosphate + AMP + H+  (cytosol)
   Genes: 1094469.3.1685.peg or 1094469.3.774.peg

13. Meso-diaminopimelate D-dehydrogenase, EC 1.4.1.16
   meso-2,6-Diaminoheptanedioate + H2O + NADP+ <=> H+ + L-2-Amino-6-oxopimelate + NADPH + Ammonium  (cytosol)
   Genes: 1094469.3.1971.peg

14. Dihydroneopterin triphosphate pyrophosphatase, EC 3.6.1.-
   7,8-dihydroneopterin 3-triphosphate(4-) + H2O => Dihydroneopterin monophosphate + H+ + Diphosphate  (cytosol)

15. Dihydroneopterin monophosphate dephosphorylase, EC 3.6.1.-
   Dihydroneopterin monophosphate + H2O => Dihydroneopterin + phosphate  (cytosol)

16. 5-Formethyltetrahydrofolate Cyclo-Ligase, EC 6.3.3.2
   5-formyltetrahydrofolate(2-) + ATP => ADP + 5,10-Methenyltetrahydrofolate + phosphate  (cytosol)
   Genes: Acinetobacter_baumannii_ABNIH5__.RAST.CDS.3609

17. Methenyltetrahydrofolate Cyclohydrolase, EC 3.5.4.9
   H2O + 5,10-Methenyltetrahydrofolate <=> 10-Formyltetrahydrofolate + H+  (cytosol)
   Genes: Acinetobacter_baumannii_ABNIH5__.RAST.CDS.3051 and Acinetobacter_baumannii_ABNIH5__.RAST.CDS.3051

18. formyltetrahydrofolate deformylase, EC 3.5.1.10
   10-Formyltetrahydrofolate + H2O => Formate + H+ + 5,6,7,8-Tetrahydrofolate  (cytosol)
   Genes: Acinetobacter_baumannii_ABNIH5__.RAST.CDS.1447

19. Methylenetetrahydrofolate Dehydrogenase (NADP), EC 1.5.1.5
   5,10-Methylenetetrahydrofolate + NADP+ <=> 5,10-Methenyltetrahydrofolate + NADPH  (cytosol)
   Genes: Acinetobacter_baumannii_ABNIH5__.RAST.CDS.3051 and Acinetobacter_baumannii_ABNIH5__.RAST.CDS.3051

20. methylenetetrahydrofolate reductase NADPH2, EC 1.5.1.20
   5-Methyltetrahydrofolate + NADP+ <=> 2 H+ + 5,10-Methylenetetrahydrofolate + NADPH  (cytosol)
   Genes: Acinetobacter_baumannii_ABNIH5__.RAST.CDS.697 or Acinetobacter_baumannii_ABNIH5__.RAST.CDS.2517

21. GTP 7, 8-8, 9-Dihydrolase, EC 3.5.4.16
   GTP + H2O => Formamidopyrimidine nucleoside triphosphate  (cytosol)
   Genes: Acinetobacter_baumannii_ABNIH5__.RAST.CDS.3777

22. Formamidopyrimidine Nucleoside Triphosphate 7, 8-8, 9-Dihydrolase, EC 3.5.4.16
   Formamidopyrimidine nucleoside triphosphate + H2O => 2,5-Diaminopyrimidine nucleoside triphosphate + Formate + H+  (cytosol)
   Genes: Acinetobacter_baumannii_ABNIH5__.RAST.CDS.3777

23. GTP 7, 8-8, 9-Dihydrolase, EC 3.5.4.16
   2,5-Diaminopyrimidine nucleoside triphosphate => 2,5-Diamino-6-(5-triphosphoryl-3,4-trihydroxy-2-oxopentyl)- amino-4-oxopyrimidine  (cytosol)
   Genes: Acinetobacter_baumannii_ABNIH5__.RAST.CDS.3777

24. 2-Amino-4-Hydroxy-6- (Erythro-1, 2, 3-Trihydroxypropyl) Dihydropteridine Triphosphate 7, 8-8, 9-Dihydrolase, EC 3.5.4.16
   7,8-dihydroneopterin 3-triphosphate(4-) + H2O => 2,5-Diamino-6-(5-triphosphoryl-3,4-trihydroxy-2-oxopentyl)- amino-4-oxopyrimidine  (cytosol)
   Genes: Acinetobacter_baumannii_ABNIH5__.RAST.CDS.3777

Subsystem: Folate metabolism